One subsystem of GCF_039521305.1 (pascalaldo/bigg_models_data), a genome-scale metabolic model of an organism or community that the file does not name: 3 reactions and 3 genes.
The model file names no subsystems; reactions are grouped by the subsystem or pathway that their identifiers have in BiGG, VMH, KEGG or MetaCyc, so a group may be only a fragment of its pathway.

1. D-alanine transaminase, EC 2.6.1.21
   2-Oxoglutarate + D-Alanine ⇌ D-Glutamate + Pyruvate  (cytosol)
   Genes: CLOINNGCF_039521305_06425 or CLOINNGCF_039521305_06500

2. OIVD2E
   (S)-3-Methyl-2-oxopentanoate + CoA + 4 H+ + NAD+ → CO2 + 2-methylbutanoyl-CoA + NADH  (cytosol)

3. SR5
   Glycine betaine + Phosphate + Reduced thioredoxin + H+ → Acetyl phosphate + H2O + Trimethylamine + Oxidized thioredoxin  (cytosol)
   Genes: CLOINNGCF_039521305_05760

Genes: CLOINNGCF_039521305_06425, CLOINNGCF_039521305_06500, CLOINNGCF_039521305_05760

Subsystem: Stickland Reaction